Pathway: Degradation of aromatic compounds - Otolemur garnettii (small-eared galago)
KEGG pathway oga01220
Organism: Otolemur garnettii (small-eared galago) (Eukaryotes > Animals > Mammals > Primates)
Projected from a reference pathway through KEGG orthologs, so not all of it need apply to this organism.
Class: Pathway map

Microorganisms are known to be capable of degrading diverse chemical substances including man-made chemicals in the environment that are mostly aromatic compounds. This diagram illustrates combination patterns of reaction modules for biodegradation of aromatic compounds, consisting of three main types of ring dihydroxylation modules, followed by meta- or ortho-cleavage modules, together with an optional preprocessing module for converting methyl group to carboxyl group on the aromatic ring.

Reactions:
  epsilon-Caprolactone => 6-Hydroxyhexanoic acid. epsilon-Caprolactone + H2O <=> 6-Hydroxyhexanoic acid (R03751, EC 3.1.1.17). Catalysed by gluconolactonase: RGN (100949832).
  6-Hydroxyhexanoic acid => Adipate semialdehyde. 6-Hydroxyhexanoic acid + NADP+ <=> Adipate semialdehyde + NADPH + H+ (R05231, EC 1.1.1.2). Catalysed by alcohol dehydrogenase (NADP+): AKR1A1 (100950681).
  1-Hydroxymethylnaphthalene => 1-Naphthaldehyde. 1-Hydroxymethylnaphthalene + NAD+ <=> 1-Naphthaldehyde + NADH + H+ (R06917, EC 1.1.1.1). Catalysed by S-(hydroxymethyl)glutathione dehydrogenase / alcohol dehydrogenase: ADH5 (100963654).
  (2-Naphthyl)methanol => 2-Naphthaldehyde. (2-Naphthyl)methanol + NAD+ <=> 2-Naphthaldehyde + NADH + H+ (R06927, EC 1.1.1.1). Catalysed by S-(hydroxymethyl)glutathione dehydrogenase / alcohol dehydrogenase: ADH5.
